76856.6 (emmamglass/PATHGENN): Lipopolysaccharide biosynthesis
Organism: Fusobacterium nucleatum subsp. nucleatum
17 reactions and 21 genes.
The model file names no subsystems; reactions are grouped by the subsystem or pathway that their identifiers have in BiGG, VMH, KEGG or MetaCyc, so a group may be only a fragment of its pathway.
Identifiers like fnu:FN1224 are KEGG genes, often of other species, which seem to stand in for this genome's matching genes.

1. 2-Dehydro-3-deoxy-D-octonate-8-phosphate, EC 2.5.1.55, 4.1.2.16
   D-Arabinose5-phosphate + H2O + Phosphoenolpyruvate → 3-Deoxy-D-manno-octulosonate8-phosphate + Phosphate  (cytosol)
   Genes: fnu:FN1224

2. 3-Deoxy-Manno-Octulosonate-8-Phosphatase, EC 3.1.3.45
   H2O + 3-Deoxy-D-manno-octulosonate8-phosphate → KDO + Phosphate  (cytosol)
   Genes: fnu:FN0213 or era:ERE_05920

3. CTP:3-deoxy-D-manno-octulosonate cytidylyltransferase, EC 2.7.7.38
   CTP + KDO → CMP-KDO + PPi + H+  (cytosol)
   Genes: fnu:FN0807

4. Cmp-3-Deoxy-D-Manno-Oct-2-Ulosonate:(Kdo)-Lipid Iva 3-Deoxy-D-Manno-Oct-2-Ulosonate Transferase, EC 2.4.99.13
   CMP-KDO + KDO-lipid IV(A) ⇌ kdo2-lipid iva + CMP + H+  (cytosol)
   Genes: hor:Hore_18890 or goy:GLS_c20980 or hhl:Halha_2401 or aar:Acear_2170

5. LAUROYLACYLTRAN-RXN, EC 2.3.1.-, 2.3.1.241
   kdo2-lipid iva + Dodecanoyl-ACP ⇌ Lauroyl-KDO2-lipid IV(A) + ACP  (cytosol)
   Genes: fnc:HMPREF0946_00478

6. Endotoxin Synthesis (myristoyl transferase), EC 2.3.1.-
   kdo2-lipid a + ACP ⇌ Lauroyl-KDO2-lipid IV(A) + Myristoyl-ACP  (cytosol)
   Genes: btrh:F543_17070

7. (3R)-3-Hydroxymyristoyl-[Acyl-Carrier Protein]:Udp-3-O-[(3R)-3-Hydroxymyristoyl]-Alpha-D-Glucosamine N-Acetyltransferase, EC 2.3.1.191
   UDP-2,3-bis(3-hydroxytetradecanoyl)glucosamine + ACP ⇌ UDP-3-O-(beta-hydroxymyristoyl)-D-glucosamine + HMA  (cytosol)
   Genes: fnu:FN1909

8. LpxC deacetylase, EC 3.5.1.108
   UDP-3-O-(beta-hydroxymyristoyl)-N-acetylglucosamine + H2O ⇌ Acetate + UDP-3-O-(beta-hydroxymyristoyl)-D-glucosamine  (cytosol)
   Genes: fnu:FN0593

9. (R)-3-Hydroxytetradecanoly-[Acyl-Carrier-Protein]:Udp-N-Acetyl-Glucosamine 3-O-(3-Hydroxytetradecanoyl)Transferase, EC 2.3.1.129
   UDP-N-acetylglucosamine + H+ + HMA ⇌ UDP-3-O-(beta-hydroxymyristoyl)-N-acetylglucosamine + ACP  (cytosol)
   Genes: fnu:FN0595

10. Cmp-3-Deoxy-D-Manno-Oct-2-Ulosonate:Lipid Iva 3-Deoxy-D-Manno-Oct-2-Ulosonate Transferase, EC 2.4.99.12
   CMP-KDO + Lipid IV(A) ⇌ KDO-lipid IV(A) + CMP + H+  (cytosol)
   Genes: hor:Hore_18890 or goy:GLS_c20980 or hhl:Halha_2401 or aar:Acear_2170

11. Udp-2,3-Bis(3-Hydroxytetradecanoyl)Glucosamine:2,3-Bis-(3-Hydroxytetradecanoyl)-Alpha-D-Glucosaminyl-1-Phosphate 2,3-Bis(3-Hydroxytetradecanoyl)-Glucosaminyltransferase, EC 2.4.1.182
   UDP-2,3-bis(3-hydroxytetradecanoyl)glucosamine + Lipid X ⇌ Lipid A disaccharide + UDP  (cytosol)
   Genes: hmc:HYPMC_2860 or fnu:FN0597 or bacc:BRDCF_p905

12. Lipid-A 4'-Kinase, EC 2.7.1.130
   Lipid A disaccharide + ATP ⇌ Lipid IV(A) + ADP + H+  (cytosol)
   Genes: fne:FSDG_00821 or paeu:BN889_03330

13. D-glycero-D-manno-hepose 1-phosphate adenyltransferase, EC 2.7.7.70
   D-Glycero-D-manno-heptose1-phosphate + ATP → PPi + ADP-D-glycero-D-manno-heptose  (cytosol)
   Genes: fhw:RN87_03155

14. ADP-D-glycero-D-manno-heptose 6-epimerase, EC 5.1.3.20
   ADP-D-glycero-D-manno-heptose ⇌ ADP-L-glycero-D-manno-heptose  (cytosol)
   Genes: fnu:FN1703

15. sedoheptulose 7-phosphate isomerase, EC 5.3.1.28
   Sedoheptulose7-phosphate ⇌ D-Glycero-D-manno-heptose7-phosphate  (cytosol)
   Genes: fnu:FN0502

16. D-glycero-D-manno-heptose 7-phosphate kinase, EC 2.7.1.167
   D-Glycero-D-manno-heptose7-phosphate + ATP ⇌ D-Glycero-D-manno-heptose1-7-bisphosphate + ADP + H+  (cytosol)
   Genes: fhw:RN87_03155

17. D-glycero-alpha-D-manno-heptose 7-phosphate aldose-ketose-isomerase, EC 5.3.1.28
   Sedoheptulose7-phosphate ⇌ (5R)-5-[(1R)-1-hydroxy-2-(phosphonatooxy)ethyl]-alpha-D-lyxopyranose  (cytosol)
   Genes: fnu:FN0502

Genes: fne:FSDG_00821, paeu:BN889_03330, fnu:FN1703, fnu:FN1224, hmc:HYPMC_2860, fnu:FN0597, bacc:BRDCF_p905, hor:Hore_18890, goy:GLS_c20980, hhl:Halha_2401, aar:Acear_2170, fnu:FN1909, fnu:FN0213, era:ERE_05920, fhw:RN87_03155, fnu:FN0502, btrh:F543_17070, fnu:FN0807, fnu:FN0593, fnu:FN0595, fnc:HMPREF0946_00478